A KEGG organism pathway
Organism: Burkholderia cenocepacia HI2424 (Prokaryotes > Bacteria > Betaproteobacteria > Burkholderia)
Projected from a reference pathway through KEGG orthologs, so not all of it need apply to this organism.

## Reaction sequence 1
(1) beta-D-Glucose 6-phosphate => D-Glucono-1,5-lactone 6-phosphate. beta-D-Glucose 6-phosphate + NADP+ <=> D-Glucono-1,5-lactone 6-phosphate + NADPH + H+ (R02736, EC 1.1.1.363, 1.1.1.49). Catalysed by glucose-6-phosphate 1-dehydrogenase: Bcen2424_0967, Bcen2424_5407. Alternatively: beta-D-Glucose 6-phosphate + NAD+ <=> D-Glucono-1,5-lactone 6-phosphate + NADH + H+ (R10907, EC 1.1.1.363). Catalysed by glucose-6-phosphate 1-dehydrogenase: Bcen2424_0967, Bcen2424_5407.
(2) D-Glucono-1,5-lactone 6-phosphate => 6-Phospho-D-gluconate. D-Glucono-1,5-lactone 6-phosphate + H2O <=> 6-Phospho-D-gluconate (R02035, EC 3.1.1.31). Catalysed by 6-phosphogluconolactonase: Bcen2424_0966; 6-phosphogluconolactonase: Bcen2424_2182, Bcen2424_2322, Bcen2424_6025.
(3) 6-Phospho-D-gluconate => D-Ribulose 5-phosphate. 6-Phospho-D-gluconate + NADP+ <=> D-Ribulose 5-phosphate + CO2 + NADPH + H+ (R01528, EC 1.1.1.44). Catalysed by 6-phosphogluconate dehydrogenase: Bcen2424_3907. Alternatively: 6-Phospho-D-gluconate + NAD+ <=> D-Ribulose 5-phosphate + CO2 + NADH + H+ (R10221, EC 1.1.1.343). Catalysed by 6-phosphogluconate dehydrogenase: Bcen2424_3907.
(4) D-Ribulose 5-phosphate <=> D-Xylulose 5-phosphate (R01529, EC 5.1.3.1). Catalysed by ribulose-phosphate 3-epimerase: Bcen2424_0536.
(5) From the product of step 3: D-Ribulose 5-phosphate <=> D-Ribose 5-phosphate. D-Ribose 5-phosphate <=> D-Ribulose 5-phosphate (R01056, EC 5.3.1.6). Catalysed by ribose 5-phosphate isomerase A: Bcen2424_1549.
(6) D-Ribose 5-phosphate + D-Xylulose 5-phosphate <=> Sedoheptulose 7-phosphate + D-Glyceraldehyde 3-phosphate. Sedoheptulose 7-phosphate + D-Glyceraldehyde 3-phosphate <=> D-Ribose 5-phosphate + D-Xylulose 5-phosphate (R01641, EC 2.2.1.1). Catalysed by transketolase: Bcen2424_0638, Bcen2424_5573, Bcen2424_6620, Bcen2424_6658.
(7) Sedoheptulose 7-phosphate + D-Glyceraldehyde 3-phosphate <=> D-Erythrose 4-phosphate + D-Fructose 6-phosphate (R08575, EC 2.2.1.2). Catalysed by transaldolase: Bcen2424_2335.
(8) D-Erythrose 4-phosphate + D-Xylulose 5-phosphate <=> D-Fructose 6-phosphate + D-Glyceraldehyde 3-phosphate. D-Fructose 6-phosphate + D-Glyceraldehyde 3-phosphate <=> D-Erythrose 4-phosphate + D-Xylulose 5-phosphate (R01067, EC 2.2.1.1). Catalysed by transketolase: Bcen2424_0638, Bcen2424_5573, Bcen2424_6620, Bcen2424_6658.
(9) D-Fructose 6-phosphate <=> alpha-D-Glucose 6-phosphate. alpha-D-Glucose 6-phosphate <=> D-Fructose 6-phosphate (R13199, EC 5.3.1.9). Catalysed by glucose-6-phosphate isomerase: Bcen2424_1917.
(10) alpha-D-Glucose 6-phosphate <=> beta-D-Glucose 6-phosphate (R02739, EC 5.3.1.9). Catalysed by glucose-6-phosphate isomerase: Bcen2424_1917.

## Reaction sequence 2
(1) Acetyl-CoA + Oxaloacetate <=> Citrate. Citrate + CoA <=> Acetyl-CoA + H2O + Oxaloacetate (R00351, EC 2.3.3.1, 2.3.3.5). Catalysed by citrate synthase: Bcen2424_2534, Bcen2424_3209, Bcen2424_3939; 2-methylcitrate synthase: Bcen2424_5516.
(2) Citrate => Isocitrate. Citrate <=> cis-Aconitate + H2O (R01325, EC 4.2.1.3). Catalysed by aconitate hydratase 2 / 2-methylisocitrate dehydratase: Bcen2424_4695; aconitate hydratase A / 2-methylisocitrate dehydratase: Bcen2424_3928. Then: Isocitrate <=> cis-Aconitate + H2O (R01900, EC 4.2.1.3). Catalysed by aconitate hydratase 2 / 2-methylisocitrate dehydratase: Bcen2424_4695; aconitate hydratase A / 2-methylisocitrate dehydratase: Bcen2424_3928. Alternatively: Citrate <=> Isocitrate (R01324, EC 4.2.1.3). Catalysed by aconitate hydratase 2 / 2-methylisocitrate dehydratase: Bcen2424_4695; aconitate hydratase A / 2-methylisocitrate dehydratase: Bcen2424_3928.
(3) Isocitrate => 2-Oxoglutarate. Isocitrate + NADP+ <=> Oxalosuccinate + NADPH + H+ (R01899, EC 1.1.1.42). Catalysed by isocitrate dehydrogenase: Bcen2424_2523, Bcen2424_2524. Then: Oxalosuccinate <=> 2-Oxoglutarate + CO2 (R00268, EC 1.1.1.42). Catalysed by isocitrate dehydrogenase: Bcen2424_2523, Bcen2424_2524. Alternatively: Isocitrate + NADP+ <=> 2-Oxoglutarate + CO2 + NADPH + H+ (R00267, EC 1.1.1.42). Catalysed by isocitrate dehydrogenase: Bcen2424_2523, Bcen2424_2524.
(4) 2-Oxoglutarate + Enzyme N6-(lipoyl)lysine => [Dihydrolipoyllysine-residue succinyltransferase] S-succinyldihydrolipoyllysine. 2-Oxoglutarate + Thiamin diphosphate <=> 3-Carboxy-1-hydroxypropyl-ThPP + CO2 (R00621, EC 1.2.4.2). Catalysed by 2-oxoglutarate dehydrogenase E1 component: Bcen2424_1508. Then: 3-Carboxy-1-hydroxypropyl-ThPP + Enzyme N6-(lipoyl)lysine <=> [Dihydrolipoyllysine-residue succinyltransferase] S-succinyldihydrolipoyllysine + Thiamin diphosphate (R03316, EC 1.2.4.2). Catalysed by 2-oxoglutarate dehydrogenase E1 component: Bcen2424_1508. Alternatively: 2-Oxoglutarate + Enzyme N6-(lipoyl)lysine <=> [Dihydrolipoyllysine-residue succinyltransferase] S-succinyldihydrolipoyllysine + CO2 (R01700, EC 1.2.4.2). Catalysed by 2-oxoglutarate dehydrogenase E1 component: Bcen2424_1508.
(5) [Dihydrolipoyllysine-residue succinyltransferase] S-succinyldihydrolipoyllysine => Succinyl-CoA + Enzyme N6-(dihydrolipoyl)lysine. Succinyl-CoA + Enzyme N6-(dihydrolipoyl)lysine <=> CoA + [Dihydrolipoyllysine-residue succinyltransferase] S-succinyldihydrolipoyllysine (R02570, EC 2.3.1.61). Catalysed by 2-oxoglutarate dehydrogenase E2 component (dihydrolipoamide succinyltransferase): Bcen2424_1509.
(6) Enzyme N6-(dihydrolipoyl)lysine => Enzyme N6-(lipoyl)lysine. Enzyme N6-(dihydrolipoyl)lysine + NAD+ <=> Enzyme N6-(lipoyl)lysine + NADH + H+ (R07618, EC 1.8.1.4). Catalysed by dihydrolipoyl dehydrogenase: Bcen2424_1246, Bcen2424_1510, Bcen2424_2135, Bcen2424_3247.
(7) Succinyl-CoA <=> Succinate. ATP + Succinate + CoA <=> ADP + Orthophosphate + Succinyl-CoA (R00405, EC 6.2.1.5). Catalysed by succinyl-CoA synthetase alpha subunit: Bcen2424_2648; succinyl-CoA synthetase beta subunit: Bcen2424_2649. Alternatively: Succinyl-CoA + Acetate <=> Acetyl-CoA + Succinate (R10343, EC 2.8.3.18). Catalysed by succinyl-CoA:acetate CoA-transferase: Bcen2424_4126.
(8) Succinate <=> Fumarate. Quinone + Succinate <=> Hydroquinone + Fumarate (R02164, EC 1.3.5.1). Catalysed by succinate dehydrogenase flavoprotein subunit: Bcen2424_3936; succinate dehydrogenase iron-sulfur subunit: Bcen2424_3937, Bcen2424_6506; succinate dehydrogenase cytochrome b subunit: Bcen2424_3934; succinate dehydrogenase membrane anchor subunit: Bcen2424_3935.
(9) Fumarate <=> (S)-Malate. (S)-Malate <=> Fumarate + H2O (R01082, EC 4.2.1.2). Catalysed by fumarate hydratase, class I: Bcen2424_2194; fumarate hydratase, class II: Bcen2424_1090.
(10) (S)-Malate => Oxaloacetate. (S)-Malate + NAD+ <=> Oxaloacetate + NADH + H+ (R00342, EC 1.1.1.37). Catalysed by malate dehydrogenase: Bcen2424_3932. Alternatively: (S)-Malate + Quinone <=> Oxaloacetate + Hydroquinone (R00361, EC 1.1.5.4). Catalysed by malate dehydrogenase (quinone): Bcen2424_3168.

## Reaction sequence 3
(1) Oxaloacetate + Propanoyl-CoA <=> 2-Methylcitrate. 2-Methylcitrate + CoA <=> Propanoyl-CoA + Oxaloacetate + H2O (R00931, EC 2.3.3.5). Catalysed by 2-methylcitrate synthase: Bcen2424_5516.
(2) 2-Methylcitrate => 2-Methyl-trans-aconitate. 2-Methylcitrate <=> 2-Methyl-trans-aconitate + H2O (R11263, EC 4.2.1.117). Catalysed by 2-methylcitrate dehydratase (2-methyl-trans-aconitate forming): Bcen2424_5515.
(3) 2-Methyl-trans-aconitate <=> (Z)-But-2-ene-1,2,3-tricarboxylate (R11264, EC 5.3.3.-). Catalysed by 2-methylaconitate isomerase: Bcen2424_5514.
Alternative to steps 2-3: 2-Methylcitrate => (Z)-But-2-ene-1,2,3-tricarboxylate. 2-Methylcitrate <=> (Z)-But-2-ene-1,2,3-tricarboxylate + H2O (R04424, EC 4.2.1.79). Catalysed by 2-methylcitrate dehydratase: Bcen2424_3929.
(4) (Z)-But-2-ene-1,2,3-tricarboxylate <=> (2S,3R)-3-Hydroxybutane-1,2,3-tricarboxylate. (2S,3R)-3-Hydroxybutane-1,2,3-tricarboxylate <=> (Z)-But-2-ene-1,2,3-tricarboxylate + H2O (R04425, EC 4.2.1.99). Catalysed by aconitate hydratase 2 / 2-methylisocitrate dehydratase: Bcen2424_4695; aconitate hydratase A / 2-methylisocitrate dehydratase: Bcen2424_3928.
(5) (2S,3R)-3-Hydroxybutane-1,2,3-tricarboxylate <=> Succinate. (2S,3R)-3-Hydroxybutane-1,2,3-tricarboxylate <=> Pyruvate + Succinate (R00409, EC 4.1.3.30). Catalysed by isocitrate/methylisocitrate lyase: Bcen2424_2048, Bcen2424_4447; methylisocitrate lyase: Bcen2424_5517.
(6) Succinate <=> Fumarate. Reaction R02164 (Bcen2424_3936, Bcen2424_3937, Bcen2424_6506, Bcen2424_3934, Bcen2424_3935), as in step 8 of reaction sequence 2.
(7) Fumarate <=> (S)-Malate. Reaction R01082 (Bcen2424_2194, Bcen2424_1090), as in step 9 of reaction sequence 2.
(8) (S)-Malate => Oxaloacetate. Reaction R00342 (Bcen2424_3932), as in step 10 of reaction sequence 2. Alternatively: Reaction R00361 (Bcen2424_3168), as in step 10 of reaction sequence 2.

## Reaction sequence 4
(1) Glycerone phosphate <=> D-Glyceraldehyde 3-phosphate. D-Glyceraldehyde 3-phosphate <=> Glycerone phosphate (R01015, EC 5.3.1.1). Catalysed by triosephosphate isomerase (TIM): Bcen2424_2251.
(2) D-Glyceraldehyde 3-phosphate <=> 3-Phospho-D-glyceroyl phosphate. D-Glyceraldehyde 3-phosphate + Orthophosphate + NAD+ <=> 3-Phospho-D-glyceroyl phosphate + NADH + H+ (R01061, EC 1.2.1.12). Catalysed by glyceraldehyde 3-phosphate dehydrogenase (phosphorylating): Bcen2424_0639.
(3) 3-Phospho-D-glyceroyl phosphate <=> 3-Phospho-D-glycerate. ATP + 3-Phospho-D-glycerate <=> ADP + 3-Phospho-D-glyceroyl phosphate (R01512, EC 2.7.2.3). Catalysed by phosphoglycerate kinase: Bcen2424_2628.
(4) 3-Phospho-D-glycerate <=> 2-Phospho-D-glycerate. 2-Phospho-D-glycerate <=> 3-Phospho-D-glycerate (R01518, EC 5.4.2.11). Catalysed by 2,3-bisphosphoglycerate-dependent phosphoglycerate mutase: Bcen2424_2857; 2,3-bisphosphoglycerate-dependent phosphoglycerate mutase: Bcen2424_0685.
(5) 2-Phospho-D-glycerate <=> Phosphoenolpyruvate. 2-Phospho-D-glycerate <=> Phosphoenolpyruvate + H2O (R00658, EC 4.2.1.11). Catalysed by enolase 1/2/3: Bcen2424_2107.
(6) Phosphoenolpyruvate => Pyruvate. ATP + Pyruvate <=> ADP + Phosphoenolpyruvate (R00200, EC 2.7.1.40). Catalysed by pyruvate kinase: Bcen2424_2627.

## Reaction sequence 5
(1) Acetyl-CoA + Oxaloacetate <=> Citrate. Reaction R00351 (Bcen2424_2534, Bcen2424_3209, Bcen2424_3939, Bcen2424_5516), as in step 1 of reaction sequence 2.
(2) Citrate => cis-Aconitate. Reaction R01325 (Bcen2424_4695, Bcen2424_3928), as in step 2 of reaction sequence 2.
(3) cis-Aconitate => Isocitrate. Reaction R01900 (Bcen2424_4695, Bcen2424_3928), as in step 2 of reaction sequence 2.
(4) Isocitrate => Glyoxylate. Isocitrate <=> Succinate + Glyoxylate (R00479, EC 4.1.3.1). Catalysed by isocitrate/methylisocitrate lyase: Bcen2424_2048, Bcen2424_4447.
(5) Acetyl-CoA + Glyoxylate <=> (S)-Malate. (S)-Malate + CoA <=> Acetyl-CoA + H2O + Glyoxylate (R00472, EC 2.3.3.9). Catalysed by malate synthase: Bcen2424_5669.
(6) (S)-Malate <=> Oxaloacetate. Reaction R00342 (Bcen2424_3932), as in step 10 of reaction sequence 2.

## Reaction sequence 6
(1) beta-D-Glucose 6-phosphate => D-Glucono-1,5-lactone 6-phosphate. Reaction R02736 (Bcen2424_0967, Bcen2424_5407), as in step 1 of reaction sequence 1.
(2) D-Glucono-1,5-lactone 6-phosphate => 6-Phospho-D-gluconate. Reaction R02035 (Bcen2424_0966, Bcen2424_2182, Bcen2424_2322, Bcen2424_6025), as in step 2 of reaction sequence 1.
(3) 6-Phospho-D-gluconate => 2-Dehydro-3-deoxy-6-phospho-D-gluconate. 6-Phospho-D-gluconate <=> 2-Dehydro-3-deoxy-6-phospho-D-gluconate + H2O (R02036, EC 4.2.1.12). Catalysed by phosphogluconate dehydratase: Bcen2424_0660.
(4) 2-Dehydro-3-deoxy-6-phospho-D-gluconate <=> D-Glyceraldehyde 3-phosphate + Pyruvate (R05605, EC 4.1.2.14). Catalysed by 2-dehydro-3-deoxyphosphogluconate aldolase / (4S)-4-hydroxy-2-oxoglutarate aldolase: Bcen2424_0661.

## Reaction sequence 7
(1) Glycine + Lipoylprotein <=> [Protein]-S8-aminomethyldihydrolipoyllysine + CO2 (R03425, EC 1.4.4.2). Catalysed by glycine cleavage system P protein (glycine dehydrogenase): Bcen2424_0144.
(2) [Protein]-S8-aminomethyldihydrolipoyllysine + Tetrahydrofolate <=> Dihydrolipoylprotein + 5,10-Methylenetetrahydrofolate + Ammonia (R04125, EC 2.1.2.10). Catalysed by glycine cleavage system T protein (aminomethyltransferase): Bcen2424_0146.
(3) Dihydrolipoylprotein => Lipoylprotein. Dihydrolipoylprotein + NAD+ <=> Lipoylprotein + NADH + H+ (R03815, EC 1.8.1.4). Catalysed by dihydrolipoyl dehydrogenase: Bcen2424_1246, Bcen2424_1510, Bcen2424_2135, Bcen2424_3247.
(4) From the substrate of step 2: Glycine + Tetrahydrofolate => Ammonia + 5,10-Methylenetetrahydrofolate. Glycine + Tetrahydrofolate + NAD+ <=> 5,10-Methylenetetrahydrofolate + Ammonia + CO2 + NADH + H+ (R01221, EC 1.4.1.27). Catalysed by glycine cleavage system P protein (glycine dehydrogenase): Bcen2424_0144; dihydrolipoyl dehydrogenase: Bcen2424_1246, Bcen2424_1510, Bcen2424_2135, Bcen2424_3247; glycine cleavage system T protein (aminomethyltransferase): Bcen2424_0146; glycine cleavage system H protein: Bcen2424_0145.

## Reaction sequence 8
(1) 3-Phospho-D-glycerate => 3-Phosphonooxypyruvate. 3-Phospho-D-glycerate + NAD+ <=> 3-Phosphonooxypyruvate + NADH + H+ (R01513, EC 1.1.1.95). Catalysed by D-3-phosphoglycerate dehydrogenase / 2-oxoglutarate reductase: Bcen2424_3132, Bcen2424_4533, Bcen2424_5397.
(2) 3-Phosphonooxypyruvate => O-Phospho-L-serine. O-Phospho-L-serine + 2-Oxoglutarate <=> 3-Phosphonooxypyruvate + L-Glutamate (R04173, EC 2.6.1.52). Catalysed by phosphoserine aminotransferase: Bcen2424_1042.
(3) O-Phospho-L-serine => L-Serine. O-Phospho-L-serine + H2O <=> L-Serine + Orthophosphate (R00582, EC 3.1.3.3). Catalysed by phosphoserine phosphatase: Bcen2424_1778.

## Reaction sequence 9
(1) L-Serine => O-Acetyl-L-serine. L-Serine + Acetyl-CoA <=> O-Acetyl-L-serine + CoA (R00586, EC 2.3.1.30). Catalysed by serine O-acetyltransferase: Bcen2424_2083, Bcen2424_3514, Bcen2424_5741.
(2) O-Acetyl-L-serine + Hydrogen sulfide => L-Cysteine. O-Acetyl-L-serine + Hydrogen sulfide <=> L-Cysteine + Acetate (R00897, EC 2.5.1.47). Catalysed by cysteine synthase: Bcen2424_5905.

## Reaction sequence 10
(1) Acetyl-CoA <=> Acetyl phosphate. Acetyl-CoA + Orthophosphate <=> CoA + Acetyl phosphate (R00230, EC 2.3.1.8). Catalysed by phosphate acetyltransferase: Bcen2424_4872.
(2) Acetyl phosphate <=> Acetate. ATP + Acetate <=> ADP + Acetyl phosphate (R00315, EC 2.7.2.1). Catalysed by acetate kinase: Bcen2424_4871.

## Reaction sequence 11 (genes listed for only part of it)
(1) CO2 + D-Ribulose 1,5-bisphosphate => 3-Phospho-D-glycerate. Reaction R00024. No gene is listed for this step.
(2) 3-Phospho-D-glycerate <=> 3-Phospho-D-glyceroyl phosphate. Reaction R01512 (Bcen2424_2628), as in step 3 of reaction sequence 4.
(3) 3-Phospho-D-glyceroyl phosphate <=> D-Glyceraldehyde 3-phosphate. Reaction R01061 (Bcen2424_0639), as in step 2 of reaction sequence 4.
(4) D-Glyceraldehyde 3-phosphate <=> Glycerone phosphate. Reaction R01015 (Bcen2424_2251), as in step 1 of reaction sequence 4.
(5) D-Glyceraldehyde 3-phosphate + Glycerone phosphate <=> D-Fructose 1,6-bisphosphate. D-Fructose 1,6-bisphosphate <=> Glycerone phosphate + D-Glyceraldehyde 3-phosphate (R01068, EC 4.1.2.13). Catalysed by fructose-bisphosphate aldolase, class II: Bcen2424_2626.
(6) D-Fructose 1,6-bisphosphate => D-Fructose 6-phosphate. D-Fructose 1,6-bisphosphate + H2O <=> D-Fructose 6-phosphate + Orthophosphate (R00762, EC 3.1.3.11). Catalysed by fructose-1,6-bisphosphatase I: Bcen2424_1014.
(7) D-Fructose 6-phosphate + D-Glyceraldehyde 3-phosphate <=> D-Erythrose 4-phosphate + D-Xylulose 5-phosphate. Reaction R01067 (Bcen2424_0638, Bcen2424_5573, Bcen2424_6620, Bcen2424_6658), as in step 8 of reaction sequence 1.
(8) D-Erythrose 4-phosphate + Glycerone phosphate => Sedoheptulose 1,7-bisphosphate. Sedoheptulose 1,7-bisphosphate <=> Glycerone phosphate + D-Erythrose 4-phosphate (R01829, EC 4.1.2.13). Catalysed by fructose-bisphosphate aldolase, class II: Bcen2424_2626.
(9) From the product of step 7: D-Erythrose 4-phosphate + D-Fructose 6-phosphate <=> Sedoheptulose 7-phosphate + D-Glyceraldehyde 3-phosphate. Reaction R08575 (Bcen2424_2335), as in step 7 of reaction sequence 1.
(10) From the product of step 8: Sedoheptulose 1,7-bisphosphate => Sedoheptulose 7-phosphate. Reaction R01845. No gene is listed for this step.
(11) Sedoheptulose 7-phosphate + D-Glyceraldehyde 3-phosphate <=> D-Ribose 5-phosphate + D-Xylulose 5-phosphate. Reaction R01641 (Bcen2424_0638, Bcen2424_5573, Bcen2424_6620, Bcen2424_6658), as in step 6 of reaction sequence 1.
(12) D-Ribose 5-phosphate <=> D-Ribulose 5-phosphate. Reaction R01056 (Bcen2424_1549), as in step 5 of reaction sequence 1.
(13) From the product of step 11: D-Xylulose 5-phosphate <=> D-Ribulose 5-phosphate. Reaction R01529 (Bcen2424_0536), as in step 4 of reaction sequence 1.
(14) D-Ribulose 5-phosphate => D-Ribulose 1,5-bisphosphate. Reaction R01523. No gene is listed for this step.

## Reaction sequence 12 (genes listed for only part of it)
(1) Glycine => L-Serine. 5,10-Methylenetetrahydrofolate + Glycine + H2O <=> Tetrahydrofolate + L-Serine (R00945, EC 2.1.2.1). Catalysed by glycine hydroxymethyltransferase: Bcen2424_0806, Bcen2424_5085.
(2) L-Serine => Hydroxypyruvate. Reaction R00588. No gene is listed for this step.
(3) Hydroxypyruvate => D-Glycerate. D-Glycerate + NAD+ <=> Hydroxypyruvate + NADH + H+ (R01388, EC 1.1.1.29). Catalysed by glycerate dehydrogenase: Bcen2424_1690.
(4) D-Glycerate => 2-Phospho-D-glycerate. Reaction R08572. No gene is listed for this step.
(5) 2-Phospho-D-glycerate <=> Phosphoenolpyruvate. Reaction R00658 (Bcen2424_2107), as in step 5 of reaction sequence 4.
(6) Phosphoenolpyruvate => Oxaloacetate. Orthophosphate + Oxaloacetate <=> H2O + Phosphoenolpyruvate + CO2 (R00345, EC 4.1.1.31). Catalysed by phosphoenolpyruvate carboxylase: Bcen2424_2426.
(7) Oxaloacetate <=> (S)-Malate. Reaction R00342 (Bcen2424_3932), as in step 10 of reaction sequence 2.
(8) (S)-Malate => L-Malyl-CoA. Reaction R01256. No gene is listed for this step.
(9) L-Malyl-CoA <=> Glyoxylate. Reaction R00473. No gene is listed for this step.
(10) Glyoxylate => Glycine. Reaction R00588. No gene is listed for this step.

## Further reactions
Acetyl-CoA => Malonyl-CoA. ATP + Acetyl-CoA + HCO3- <=> ADP + Orthophosphate + Malonyl-CoA (R00742, EC 6.4.1.2). Catalysed by acetyl-CoA carboxylase, biotin carboxylase subunit: Bcen2424_0604; acetyl-CoA carboxylase carboxyl transferase subunit alpha: Bcen2424_2076; acetyl-CoA carboxylase carboxyl transferase subunit beta: Bcen2424_3961; acetyl-CoA carboxylase biotin carboxyl carrier protein: Bcen2424_0605.
3-Methylfumaryl-CoA => (3S)-Citramalyl-CoA. 3-Methylfumaryl-CoA + H2O <=> (3S)-Citramalyl-CoA (R09282, EC 4.2.1.153). Catalysed by 3-methylfumaryl-CoA hydratase: Bcen2424_6175.
(S)-3-Hydroxybutanoyl-CoA <=> Acetoacetyl-CoA. (S)-3-Hydroxybutanoyl-CoA + NAD+ <=> Acetoacetyl-CoA + NADH + H+ (R01975, EC 1.1.1.35). Catalysed by 3-hydroxyacyl-CoA dehydrogenase: Bcen2424_1906, Bcen2424_2720.
Acetoacetyl-CoA <=> Acetyl-CoA. 2 Acetyl-CoA <=> CoA + Acetoacetyl-CoA (R00238, EC 2.3.1.9). Catalysed by acetyl-CoA C-acetyltransferase: Bcen2424_1790, Bcen2424_1904, Bcen2424_2772, Bcen2424_6232, Bcen2424_6276.
Pyruvate => Phosphoenolpyruvate. ATP + Pyruvate + H2O <=> AMP + Phosphoenolpyruvate + Orthophosphate (R00199, EC 2.7.9.2). Catalysed by pyruvate, water dikinase: Bcen2424_2002.
Acetoacetyl-CoA <=> (R)-3-Hydroxybutanoyl-CoA. (R)-3-Hydroxybutanoyl-CoA + NADP+ <=> Acetoacetyl-CoA + NADPH + H+ (R01977, EC 1.1.1.36). Catalysed by acetoacetyl-CoA reductase: Bcen2424_1789, Bcen2424_2771.
alpha-D-Glucose => alpha-D-Glucose 6-phosphate. ATP + alpha-D-Glucose <=> ADP + alpha-D-Glucose 6-phosphate (R01786, EC 2.7.1.2). Catalysed by glucokinase: Bcen2424_0965.
Hydrogen peroxide => Oxygen. 2 Hydrogen peroxide <=> Oxygen + 2 H2O (R00009, EC 1.11.1.6). Catalysed by catalase: Bcen2424_0010, Bcen2424_3173, Bcen2424_3898, Bcen2424_6481.
Acetate => Acetyl-CoA. ATP + Acetate + CoA <=> AMP + Diphosphate + Acetyl-CoA (R00235, EC 6.2.1.1). Catalysed by acetyl-CoA synthetase: Bcen2424_1316, Bcen2424_4962, Bcen2424_6230, Bcen2424_6401.
10-Formyltetrahydrofolate => 5,10-Methenyltetrahydrofolate. 5,10-Methenyltetrahydrofolate + H2O <=> 10-Formyltetrahydrofolate + H+ (R01655, EC 3.5.4.9). Catalysed by methylenetetrahydrofolate dehydrogenase (NADP+) / methenyltetrahydrofolate cyclohydrolase: Bcen2424_2140.
5,10-Methenyltetrahydrofolate => 5,10-Methylenetetrahydrofolate. 5,10-Methylenetetrahydrofolate + NADP+ <=> 5,10-Methenyltetrahydrofolate + NADPH (R01220, EC 1.5.1.5). Catalysed by methylenetetrahydrofolate dehydrogenase (NADP+) / methenyltetrahydrofolate cyclohydrolase: Bcen2424_2140.
5,10-Methylenetetrahydrofolate => 5-Methyltetrahydrofolate. 5-Methyltetrahydrofolate + NAD+ <=> 5,10-Methylenetetrahydrofolate + NADH + H+ (R07168, EC 1.5.1.54). Catalysed by methylenetetrahydrofolate reductase (NADH): Bcen2424_0274.
3-Oxopropanoate => Acetyl-CoA. 3-Oxopropanoate + CoA + NAD+ <=> Acetyl-CoA + CO2 + NADH + H+ (R00705, EC 1.2.1.18, 1.2.1.27). Catalysed by malonate-semialdehyde dehydrogenase (acetylating) / methylmalonate-semialdehyde dehydrogenase: Bcen2424_1432, Bcen2424_4047, Bcen2424_4314, Bcen2424_4961.
3-Oxopropanoate => Acetyl-CoA. 3-Oxopropanoate + CoA + NADP+ <=> Acetyl-CoA + CO2 + NADPH + H+ (R00706, EC 1.2.1.18). Catalysed by malonate-semialdehyde dehydrogenase (acetylating) / methylmalonate-semialdehyde dehydrogenase: Bcen2424_1432, Bcen2424_4047, Bcen2424_4314, Bcen2424_4961.
2-Dehydro-3-deoxy-D-gluconate => 2-Dehydro-3-deoxy-6-phospho-D-gluconate. ATP + 2-Dehydro-3-deoxy-D-gluconate <=> ADP + 2-Dehydro-3-deoxy-6-phospho-D-gluconate (R01541, EC 2.7.1.45). Catalysed by 2-dehydro-3-deoxygluconokinase: Bcen2424_1733, Bcen2424_1781.
(S)-Malate <=> Pyruvate + CO2. (S)-Malate + NADP+ <=> Pyruvate + CO2 + NADPH + H+ (R00216, EC 1.1.1.40). Catalysed by malate dehydrogenase (oxaloacetate-decarboxylating)(NADP+): Bcen2424_0318, Bcen2424_0631, Bcen2424_3496.
D-Ribose 5-phosphate <=> 5-Phospho-alpha-D-ribose 1-diphosphate. ATP + D-Ribose 5-phosphate <=> AMP + 5-Phospho-alpha-D-ribose 1-diphosphate (R01049, EC 2.7.6.1). Catalysed by ribose-phosphate pyrophosphokinase: Bcen2424_2802.
2-Oxoglutarate <=> L-Glutamate. L-Glutamate + NADP+ + H2O <=> 2-Oxoglutarate + Ammonia + NADPH + H+ (R00248, EC 1.4.1.3). Catalysed by glutamate dehydrogenase (NAD(P)+): Bcen2424_0668.
Pyruvate => Acetyl-CoA. Pyruvate + CoA + NAD+ <=> Acetyl-CoA + CO2 + NADH + H+ (R00209, EC 1.2.1.104). Catalysed by pyruvate dehydrogenase E1 component: Bcen2424_2137, Bcen2424_3245; dihydrolipoyl dehydrogenase: Bcen2424_1246, Bcen2424_1510, Bcen2424_2135, Bcen2424_3247; pyruvate dehydrogenase E2 component (dihydrolipoyllysine-residue acetyltransferase): Bcen2424_1837, Bcen2424_2136, Bcen2424_3246.
Crotonoyl-CoA => Butanoyl-CoA. Butanoyl-CoA + NAD+ <=> Crotonoyl-CoA + NADH + H+ (R01171, EC 1.3.1.44). Catalysed by enoyl-[acyl-carrier protein] reductase / trans-2-enoyl-CoA reductase (NAD+): Bcen2424_5454.
(S)-3-Hydroxybutanoyl-CoA <=> Acetoacetyl-CoA. (S)-3-Hydroxybutanoyl-CoA + NADP+ <=> Acetoacetyl-CoA + NADPH + H+ (R01976, EC 1.1.1.157). Catalysed by 3-hydroxybutyryl-CoA dehydrogenase: Bcen2424_3627, Bcen2424_4530, Bcen2424_6277.
D-Glyceraldehyde 3-phosphate => 3-Phospho-D-glycerate. D-Glyceraldehyde 3-phosphate + NADP+ + H2O <=> 3-Phospho-D-glycerate + NADPH + H+ (R01058, EC 1.2.1.9). Catalysed by glyceraldehyde-3-phosphate dehydrogenase (NADP+): Bcen2424_3462.
2-Oxoglutarate => Succinyl-CoA. 2-Oxoglutarate + CoA + NAD+ <=> Succinyl-CoA + CO2 + NADH + H+ (R08549, EC 1.2.1.105). Catalysed by 2-oxoglutarate dehydrogenase E1 component: Bcen2424_1508; dihydrolipoyl dehydrogenase: Bcen2424_1246, Bcen2424_1510, Bcen2424_2135, Bcen2424_3247; 2-oxoglutarate dehydrogenase E2 component (dihydrolipoamide succinyltransferase): Bcen2424_1509.
alpha-D-Glucose 6-phosphate <=> beta-D-Fructose 6-phosphate (R02740, EC 5.3.1.9). Catalysed by glucose-6-phosphate isomerase: Bcen2424_1917.
L-Serine => Ammonia + Pyruvate. L-Serine <=> Pyruvate + Ammonia (R00220, EC 4.3.1.17, 4.3.1.19). Catalysed by L-serine dehydratase: Bcen2424_0142, Bcen2424_5152; threonine dehydratase: Bcen2424_1946, Bcen2424_2736, Bcen2424_6169; L-serine/L-threonine ammonia-lyase: Bcen2424_1257.
Formate => CO2. Formate + NAD+ <=> H+ + CO2 + NADH (R00519, EC 1.17.1.9). Catalysed by formate dehydrogenase: Bcen2424_6431; formate dehydrogenase major subunit: Bcen2424_1031, Bcen2424_3983, Bcen2424_3984; formate dehydrogenase iron-sulfur subunit: Bcen2424_1032, Bcen2424_3985; formate dehydrogenase subunit delta: Bcen2424_1030; formate dehydrogenase subunit gamma: Bcen2424_1033, Bcen2424_3986.
D-Gluconic acid => 6-Phospho-D-gluconate. ATP + D-Gluconic acid <=> ADP + 6-Phospho-D-gluconate (R01737, EC 2.7.1.12). Catalysed by gluconokinase: Bcen2424_0663.
Formaldehyde => Formate. S-Formylglutathione + H2O <=> Formate + Glutathione (R00527, EC 3.1.2.12). Catalysed by S-formylglutathione hydrolase: Bcen2424_2603.
Formaldehyde => Formate. Formaldehyde + NAD+ + H2O <=> Formate + NADH + H+ (R00604, EC 1.2.1.46). Catalysed by glutathione-independent formaldehyde dehydrogenase: Bcen2424_5090.
Formaldehyde => Formate. S-(Hydroxymethyl)glutathione + NAD+ <=> S-Formylglutathione + NADH + H+ (R06983, EC 1.1.1.284). Catalysed by S-(hydroxymethyl)glutathione dehydrogenase / alcohol dehydrogenase: Bcen2424_2604.
Formamide => Formate + Ammonia. Formamide + H2O <=> Formate + Ammonia (R00524, EC 3.5.1.49). Catalysed by formamidase: Bcen2424_4631.
D-Glucono-1,5-lactone => D-Gluconic acid. D-Glucono-1,5-lactone + H2O <=> D-Gluconic acid (R01519, EC 3.1.1.17). Catalysed by gluconolactonase: Bcen2424_5396.

Name of this pathway: Carbon metabolism - Burkholderia cenocepacia HI2424
KEGG pathway bch01200
Class: Pathway map

## Modules complete in this genome
Serine biosynthesis, glycerate-3P => serine (M00020)
Cysteine biosynthesis, serine => cysteine (M00021)
Citrate cycle, first carbon oxidation, oxaloacetate => 2-oxoglutarate (M00010)
Citrate cycle, second carbon oxidation, 2-oxoglutarate => oxaloacetate (M00011)
Glyoxylate cycle (M00012)
Glycolysis, core module involving three-carbon compounds (M00002)
Pentose phosphate pathway (Pentose phosphate cycle) (M00004)
PRPP biosynthesis, ribose-5P => PRPP (M00005)
Pentose phosphate pathway, oxidative phase, glucose-6P => ribulose-5P (M00006)
Pentose phosphate pathway, non-oxidative phase, fructose-6P => ribose-5P (M00007)
Entner-Doudoroff pathway, glucose-6P => glyceraldehyde-3P + pyruvate (M00008)
Citrate cycle (TCA cycle, Krebs cycle) (M00009)
Glycine cleavage system (M00621)
Phosphate acetyltransferase-acetate kinase pathway, acetyl-CoA => acetate (M00579)
CAM (Crassulacean acid metabolism), dark (M00168)
Pyruvate oxidation, pyruvate => acetyl-CoA (M00307)
Methylcitrate cycle (M00982)
